AGORA2 Staphylococcus aureus M1248: Ubiquinone and other terpenoid-quinone biosynthesis
Organism: Staphylococcus aureus M1248
24 reactions and 12 genes.

- 4-hydroxybenzoate + all-trans-Octaprenyl diphosphate => 3-Octaprenyl-4-hydroxybenzoate + Diphosphate in the cytosol. Hydroxybenzoate octaprenyltransferase (EC 2.5.1.39), no gene assigned.
- 3-Octaprenyl-4-hydroxybenzoate + H+ => 2-Octaprenylphenol + CO2 in the cytosol. Octaprenyl-hydroxybenzoate decarboxylase (EC 4.1.1.-), no gene assigned.
- 2-Octaprenylphenol + 2 ATP + 3 H2O + NAD+ => 2-Octaprenyl-6-hydroxyphenol + 2 ADP + 3 H+ + NADH + 2 phosphate in the cytosol. 2-Octaprenylphenol hydroxylase (anaerobic), no gene assigned.
- 2-Octaprenyl-6-hydroxyphenol + S-Adenosyl-L-methionine => 2-Octaprenyl-6-methoxyphenol + S-Adenosyl-L-homocysteine + H+ in the cytosol. 2-octaprenyl-6-hydroxyphenol methylase (EC 2.1.1.222, 2.1.1.64), no gene assigned.
- 2-Octaprenyl-6-methoxyphenol + 2 ATP + 3 H2O + NAD+ => 2-Octaprenyl-6-methoxy-1,4-benzoquinol + 2 ADP + 3 H+ + NADH + 2 phosphate in the cytosol. 2-octaprenyl-6-methoxyphenol hydroxylase (anaerobic) (EC 1.14.13.-), no gene assigned.
- 2-Octaprenyl-6-methoxy-1,4-benzoquinol + S-Adenosyl-L-methionine => 2-Octaprenyl-3-methyl-6-methoxy- 1,4-benzoquinol + S-Adenosyl-L-homocysteine + H+ in the cytosol. 2-Octaprenyl-6-methoxy-benzoquinol methylase (EC 2.1.1.201), no gene assigned.
- 2-Octaprenyl-3-methyl-6-methoxy- 1,4-benzoquinol + 2 ATP + 3 H2O + NAD+ => 2-Octaprenyl-3-methyl-5-hydroxy-6-methoxy-1,4-benzoquinol + 2 ADP + 3 H+ + NADH + 2 phosphate in the cytosol. 2-Octaprenyl-3-methyl-6-methoxy-1,4-benzoquinol hydroxylase (anaerobic) (EC 1.14.13.-), no gene assigned.
- 2-Octaprenyl-3-methyl-5-hydroxy-6-methoxy-1,4-benzoquinol + S-Adenosyl-L-methionine => S-Adenosyl-L-homocysteine + H+ + Ubiquinol-8 in the cytosol. 3-Dimethylubiquinonol 3-methyltransferase (EC 2.1.1.64), no gene assigned.
- S-Adenosyl-L-homocysteine + Menaquinol 7 + NADP+ => 2-Demethylmenaquinone 7 + S-Adenosyl-L-methionine + NADPH in the cytosol. S-adenosylmethione,2-demthylmenaquinone methyltransferase (menaquinone 7), no gene assigned.
- 2-Demethylmenaquinone 7 + CO2 + NADH + Diphosphate => 1,4-Dihydroxy-2-naphthoate + all-trans-Heptaprenyl diphosphate + NAD+ in the cytosol. 1,4-dihydroxy-2-naphthoate polyprenyltransferase (EC 2.5.1.74), no gene assigned.
- 1,4-Dihydroxy-2-naphthoate + all-trans-Octaprenyl diphosphate => 2-Demethylmenaquinone 8 + CO2 + H+ + Diphosphate in the cytosol. 1,4-dihydroxy-2-naphthoate octaprenyltransferase, encoded by 1158479.3.911.peg.
- 2-Demethylmenaquinone 8 + S-Adenosyl-L-methionine <=> S-Adenosyl-L-homocysteine + H+ + Menaquinone 8 in the cytosol. S-adenosylmethione:2-demthylmenaquinone methyltransferase (menaquinone 8), encoded by 1158479.3.213.peg or 1158479.3.1346.peg.
- 1,4-Dihydroxy-2-naphthoate + H+ + all-trans-Octaprenyl diphosphate => 2-Demethylmenaquinol 8 + CO2 + Diphosphate in the cytosol. 1,4-dihydroxy-2-naphthoate octaprenyltransferase (EC 2.5.1.74), no gene assigned.
- 2-Demethylmenaquinol 8 + S-Adenosyl-L-methionine => S-Adenosyl-L-homocysteine + H+ + Menaquinol 8 in the cytosol. S-adenosylmethione:2-demthylmenaquinole methyltransferase (menaquinone 8) (EC 2.1.1.163), no gene assigned.
- 2-Oxoglutarate + H+ + Isochorismate <=> 2-Succinyl-6-hydroxy-2,4-cyclohexadiene-1-carboxylate + CO2 + Pyruvate in the cytosol. 2 succinyl 6 hydroxy 2 4 cyclohexadiene 1 carboxylate synthase (EC 4.2.99.20, 2.2.1.9), no gene assigned.
- 2-Succinyl-6-hydroxy-2,4-cyclohexadiene-1-carboxylate => H2O + o-Succinylbenzoate in the cytosol. O-succinylbenzoate-CoA synthase (EC 4.2.1.-), encoded by 1158479.3.1671.peg.
- ATP + CoA + o-Succinylbenzoate => AMP + Diphosphate + O-Succinylbenzoyl-CoA in the cytosol. o-succinylbenzoate-CoA ligase (EC 6.2.1.26), encoded by 1158479.3.1672.peg.
- H+ + O-Succinylbenzoyl-CoA => 1,4-Dihydroxy-2-naphthoyl-CoA + H2O in the cytosol. 1,4-dihydroxy-2-naphthoyl-CoA synthase, encoded by U7C_RS08680.
- 1,4-Dihydroxy-2-naphthoyl-CoA + H2O => CoA + 1,4-Dihydroxy-2-naphthoate + H+ in the cytosol. 1,4-dihydroxy-2-naphthoyl-CoA hydrolase, encoded by 1158479.3.816.peg.
- O-Succinylbenzoyl-CoA => CoA + 1,4-Dihydroxy-2-naphthoate in the cytosol. naphthoate synthase (EC 4.1.3.36), encoded by 1158479.3.915.peg.
- 4-hydroxybenzoate + Pyruvate <=> chorismate in the cytosol. 4-hydroxybenzoate:pyruvate ligase, reversible, no gene assigned.
- chorismate <=> Isochorismate in the cytosol. isochorismate synthase (EC 5.4.99.6), encoded by 1158479.3.912.peg.
- 2-Oxoglutarate + H+ + Isochorismate => 2-Succinyl-5-enolpyruvyl-6-hydroxy-3-cyclohexene-1-carboxylate + CO2 in the cytosol. 2-succinyl-5-enolpyruvyl-6-hydroxy-3-cyclohexene-1-carboxylic-acid synthase (EC 2.2.1.9), encoded by 1158479.3.913.peg.
- 2-Succinyl-5-enolpyruvyl-6-hydroxy-3-cyclohexene-1-carboxylate => 2-Succinyl-6-hydroxy-2,4-cyclohexadiene-1-carboxylate + Pyruvate in the cytosol. 2-succinyl-6-hydroxy-2,4-cyclohexadiene-1-carboxylate synthase (EC 4.2.99.20), encoded by 1158479.3.914.peg or 1158479.3.1209.peg.

Genes: 1158479.3.213.peg, 1158479.3.1346.peg, 1158479.3.911.peg, U7C_RS08680, 1158479.3.912.peg, 1158479.3.816.peg, 1158479.3.915.peg, 1158479.3.913.peg, 1158479.3.914.peg, 1158479.3.1209.peg, 1158479.3.1672.peg, 1158479.3.1671.peg